Steroid metabolism in Aeromonas veronii AMC34
Subsystem of AGORA2 Aeromonas veronii AMC34, a genome-scale metabolic model of Aeromonas veronii AMC34, version 2.01. It holds 3 reactions and 4 genes.

1. Acetyl-CoA:cortisol O-acetyltransferase (ACCOACORAT)
   Acetyl-CoA + cortisol ⇌ Coenzyme A + Hydrocortisone acetate  (cytosol)
   Genes: WP_005342052.1

2. 3alpha,7alpha,24-trihydroxy-5beta-cholestanoyl-CoA oxidoreductase (NAD) (CE5166OR)
   25(S)-trihydroxycoprostanoyl-CoA + Nicotinamide adenine dinucleotide ⇌ 3a,7a-Dihydroxy-5b-24-oxocholestanoyl-CoA + proton + Nicotinamide adenine dinucleotide - reduced  (cytosol)
   Genes: HMPREF1168_RS04725 or HMPREF1168_RS13730

3. cholesterol ester acylhydrolase (CHEAH)
   Water + cholesterol ester ⇌ R total 2 position + cholesterol + proton  (cytosol)
   Genes: WP_005346309.1